One subsystem of bin40.mdl (vicru93/Community-scale-metabolic-modelling-in-AD), a genome-scale metabolic model of an organism or community that the file does not name: 3 reactions and 2 genes.
The model file names no subsystems; reactions are grouped by the subsystem or pathway that their identifiers have in BiGG, VMH, KEGG or MetaCyc, so a group may be only a fragment of its pathway.

1. 2-Amino-4-hydroxy-6-(erythro-1,2,3-trihydroxypropyl) dihydropteridine triphosphate hydrolase, EC 3.5.4.16
   2,5-Diamino-6-(5'-triphosphoryl-3',4'-trihydroxy-2'-oxopentyl)- amino-4-oxopyrimidine → H2O + 7,8-Dihydroneopterin 3'-triphosphate  (cytosol)
   Genes: bin40.fa_assembly.RAST.CDS.1348

2. 7,8-dihydropteroate:L-glutamate ligase (ADP-forming), EC 6.3.2.17, 6.3.2.12
   ATP + L-Glutamate + Dihydropteroate → ADP + Phosphate + H+ + Dihydrofolate  (cytosol)
   Genes: bin40.fa_assembly.RAST.CDS.1573

3. Tetrahydrofolate:L-glutamate gamma-ligase (ADP-forming), EC 6.3.2.17
   ATP + L-Glutamate + Tetrahydrofolate → ADP + Phosphate + H+ + THF-L-glutamate  (cytosol)
   Genes: bin40.fa_assembly.RAST.CDS.1573

Subsystem: Folate biosynthesis